# Cardiolipin Biosynthesis CL(18:1(9Z)/20:5(5Z,8Z,11Z,14Z,17Z)/20:3(11Z,14Z,17Z)/16:1(9Z)) (SMP0654740)

Organism: Rattus norvegicus
Category: Metabolite Pathway / Metabolic

## Description
Cardiolipin (CL) is an important component of the inner mitochondrial membrane where it constitutes about 20% of the total lipid composition. It is essential for the optimal function of numerous enzymes that are involved in mitochondrial energy metabolism (Wikipedia). Cardiolipin biosynthesis occurs mainly in the mitochondria, but there also exists an alternative synthesis route for CDP-diacylglycerol that takes place in the endoplasmic reticulum. This second route may supplement this pathway. All membrane-localized enzymes are coloured dark green in the image. First, dihydroxyacetone phosphate (or glycerone phosphate) from glycolysis is used by the cytosolic enzyme glycerol-3-phosphate dehydrogenase [NAD(+)] to synthesize sn-glycerol 3-phosphate. Second, the mitochondrial outer membrane enzyme glycerol-3-phosphate acyltransferase esterifies an acyl-group to the sn-1 position of sn-glycerol 3-phosphate to form 1-acyl-sn-glycerol 3-phosphate (lysophosphatidic acid or LPA). Third, the enzyme 1-acyl-sn-glycerol-3-phosphate acyltransferase converts LPA into phosphatidic acid (PA or 1,2-diacyl-sn-glycerol 3-phosphate) by esterifying an acyl-group to the sn-2 position of the glycerol backbone. PA is then transferred to the inner mitochondrial membrane to continue cardiolipin synthesis. Fourth, magnesium-dependent phosphatidate cytidylyltransferase catalyzes the conversion of PA into CDP-diacylglycerol. Fifth, CDP-diacylglycerol--glycerol-3-phosphate 3-phosphatidyltransferase synthesizes phosphatidylglycerophosphate (PGP). Sixth, phosphatidylglycerophosphatase and protein-tyrosine phosphatase dephosphorylates PGP to form phosphatidylglycerol (PG). Last, cardiolipin synthase catalyzes the synthesis of cardiolipin by transferring a phosphatidyl group from a second CDP-diacylglycerol to PG. It requires a divalent metal cation cofactor.

## References
PMID 15057822, PMID 22673903, PMID 15489334, PMID 15632090